Eicosanoid metabolism in Homo sapiens
Subsystem of blankName (QuantitativeBiology/ai-hackathon-humangem), a genome-scale metabolic model of Homo sapiens. It holds 60 reactions and 42 genes.

- arachidonate + O2 => 12(R)-HPETE in the cytosol. Arachidonate: oxygen 12-oxidoreductase (EC 1.13.11.-), encoded by ALOX12B.
- (13E)-11alpha-hydroxy-9,15-dioxoprost-13-enoate + H+ + NADPH <=> NADP+ + prostaglandin E1 in the cytosol. (13E)-(15S)-11alpha,15-dihydroxy-9-oxoprost-13-enoate:NADP+ 15-oxidoreductase, encoded by DHRS4 or CBR1 or CBR3.
- H2O + leukotriene C4 <=> glycine + leukotriene F4 in the cytosol. MAR08547, no gene assigned.
- H2O + LTD4 <=> glycine + leukotriene E4 in the cytosol. MAR08552, no gene assigned.
- H2O + leukotriene F4 <=> glutamate + leukotriene E4 in the cytosol. MAR08549, no gene assigned.
- GSH + leukotriene A4 => leukotriene C4 in the endoplasmic reticulum. (7E,9E,11Z,14Z)-(5S,6S)-5,6-Epoxyicosa-7,9,11,14-tetraenoate:glutathione leukotriene-transferase (epoxide-ring-opening) (EC 4.4.1.20), encoded by LTC4S.
- H2O + leukotriene C4 <=> glutamate + LTD4 in the endoplasmic reticulum. leukotriene-C4 hydrolase (EC 2.3.2.2), encoded by GGT5 or GGT1 or GGTLC2 or GGT7 or GGTLC1 or GGT6.
- arachidonate + H+ + NADPH + O2 => 12-hydroxy-arachidonate + H2O + NADP+ in the endoplasmic reticulum. MAR08554 (EC 1.14.14.1), encoded by CYP2F1.
- arachidonate + H+ + NADPH + O2 => 18-hydroxy-arachidonate + H2O + NADP+ in the endoplasmic reticulum. MAR08555 (EC 1.14.14.1), encoded by CYP4F8.
- arachidonate + H+ + NADPH + O2 => 10-HETE + H2O + NADP+ in the endoplasmic reticulum. MAR08556 (EC 1.14.14.1), encoded by CYP4F12.
- arachidonate + H+ + NADPH + 2 O2 => H2O + NADP+ + prostaglandin H2 in the cytosol. MAR08557 (EC 1.14.99.1), encoded by PTGS2 or PTGS1.
- arachidonate + H+ + NADPH + 2 O2 => H2O + NADP+ + prostaglandin H2 in the endoplasmic reticulum. MAR08558 (EC 1.14.99.1), encoded by PTGS2 or PTGS1.
- prostaglandin D2 <=> prostaglandin H2 in the endoplasmic reticulum. (5Z,13E)-(15S)-9alpha,11alpha-epidioxy-15-hydroxyprosta-5,13- dienoate D-isomerase (EC 5.3.99.2), encoded by PTGDS or HPGDS.
- prostaglandin E2 <=> prostaglandin H2 in the endoplasmic reticulum. (5Z,13E)-(15S)-9alpha,11alpha-epidioxy-15-hydroxyprosta-5,13- dienoate E-isomerase (EC 5.3.99.3), encoded by PTGES3 or PTGES2 or PTGES.
- 20-OH-LTB4 + O2 => 20-COOH-LTB4 + H+ + H2O in the endoplasmic reticulum. MAR08561, no gene assigned.
- 20-OH-LTB4 + NADPH + 1.5 O2 => 20-COOH-LTB4 + 2 H2O + NADP+ in the endoplasmic reticulum. Cytochrome P450 Leukotriene B4, no gene assigned. PMID 11160764, 2172735, 3001504.
- H2O + 1-lyso-2-arachidonoyl-phosphatidate <=> Pi + 2-arachidonoylglycerol in the Golgi apparatus. Phosphatidate Phosphatase (EC 3.1.3.4), encoded by PLPP3. PMID 11641243.
- H2O + 1-lyso-2-arachidonoyl-phosphatidate <=> Pi + 2-arachidonoylglycerol in the endoplasmic reticulum. Phosphatidate Phosphatase (EC 3.1.3.4), encoded by PLPP3. PMID 11641243.
- O2 + 2-arachidonoylglycerol => 12-hydroperoxyeicosatetraenoate-glyceryl-ester in the endoplasmic reticulum. Prostaglandin-Endoperoxide Synthase (EC 1.14.99.1), encoded by PTGS2 or PTGS1. PMID 12244105.
- prostaglandin E2 <=> H2O + prostaglandin A2 in the mitochondria. MAR03016, no gene assigned. PMID 10200320, 234423.
- GSH + prostaglandin A2 <=> S-(PGA2)-glutathione in the mitochondria. Glutathione Transferase (EC 2.5.1.18), encoded by MGST1 or GSTZ1 or GSTK1. PMID 9755286.
- 6,7-dihydro-5-oxo-12-epi-LTB4 + ATP + CoA => 5-oxo-12(R)-hydroxy-eicosa-(8E,10E,14Z)-trienoyl-CoA + AMP + PPi in the mitochondria. Long-Chain-Fatty-Acid- Coenzyme A Ligase (EC 6.2.1.3), encoded by ACSL4 or ACSL3 or ACSL1 or ACSL6 or ACSL5. PMID 9784915.
- 6,7-dihydro-5-oxo-12-epi-LTB4 + ATP + CoA => 5-oxo-12(R)-hydroxy-eicosa-(8E,10E,14Z)-trienoyl-CoA + AMP + PPi in the endoplasmic reticulum. Long-Chain-Fatty-Acid- Coenzyme A Ligase (EC 6.2.1.3), encoded by ACSL4 or ACSL3 or SLC27A2 or ACSL1 or ACSL6 or ACSL5. PMID 9784915.
- 6,7-dihydro-5-oxo-12-epi-LTB4 + ATP + CoA => 5-oxo-12(R)-hydroxy-eicosa-(8E,10E,14Z)-trienoyl-CoA + AMP + PPi in the peroxisome. Long-Chain-Fatty-Acid- Coenzyme A Ligase (EC 6.2.1.3), encoded by ACSL4 or ACSL3 or SLC27A2 or ACSL1 or ACSL6 or ACSL5. PMID 9784915.
- NAD+ + 3(S),12(R)-dihydroxy-5-oxo-eicosa-(8E,10E,14Z)-trienoyl-CoA <=> H+ + NADH + 3,5-dioxo-12(R)-hydroxy-eicosa-(8E,10E,14Z)-trienoyl-CoA in the cytosol. 3-Hydroxyacyl Coenzyme A Dehydrogenase (EC 1.1.1.35), encoded by HSD17B10. PMID 7649996.
- H2O + 3-oxo-10(R)-hydroxy-octadeca-(6E,8E,12Z)-trienoyl-CoA <=> 3-oxo-10(R)-hydroxy-octadeca-(6E,8E,12Z)-trienoate + CoA + H+ in the cytosol. Palmitoyl Coenzyme A Hydrolase (EC 3.1.2.2), encoded by BAAT or ACOT1 or ACOT6. PMID 11673457.
- NAD+ + 3(S),12(S)-dihydroxy-5-oxo-eicosa-(8E,10E,14Z)-trienoyl-CoA <=> H+ + NADH + 3,5-dioxo-12(S)-hydroxy-eicosa-(8E,10E,14Z)-trienoyl-CoA in the cytosol. 3-Hydroxyacyl Coenzyme A Dehydrogenase (EC 1.1.1.35), encoded by HSD17B10. PMID 7649996.
- H2O + 3-oxo-10(S)-hydroxy-octadeca-(6E,8E,12Z)-trienoyl-CoA <=> 3-oxo-10(S)-hydroxy-octadeca-(6E,8E,12Z)-trienoate + CoA + H+ in the cytosol. Palmitoyl Coenzyme A Hydrolase (EC 3.1.2.2), encoded by BAAT or ACOT1 or ACOT6. PMID 11673457.
- prostaglandin J2 <=> delta-12-prostaglandin J2 in the mitochondria. MAR03834 (EC 1.5.1.29), no gene assigned. PMID 11786541, 8521498.
- GSH + delta-12-prostaglandin J2 <=> S-(9-deoxy-delta9,12-PGD2)-glutathione in the mitochondria. Glutathione Transferase (EC 2.5.1.18), encoded by MGST1 or GSTZ1 or GSTK1. PMID 9755286.
- prostaglandin J2 <=> delta-12-prostaglandin J2 in the endoplasmic reticulum. MAR03836, no gene assigned. PMID 11786541, 8521498.
- delta-12-prostaglandin J2 + GSH <=> S-(9-deoxy-delta9,12-PGD2)-glutathione in the endoplasmic reticulum. Glutathione Transferase (EC 2.5.1.18), encoded by MGST1 or MGST2 or MGST3. PMID 9755286.
- 10,11-dihydro-12-epi-LTB4 + H+ + NADPH + O2 => 20-OH-10,11-dihydro-LTB4 + H2O + NADP+ in the cytosol. Leukotriene-B4 20-Monooxygenase (EC 1.14.13.30), no gene assigned. PMID 8244977, 9862787.
- H+ + NADPH + O2 + 10,11-dihydro-12-epi-LTB4 => 20-OH-10,11-dihydro-LTB4 + H2O + NADP+ in the endoplasmic reticulum. Leukotriene-B4 20-Monooxygenase (EC 1.14.13.30), encoded by CYP4F22 or CYP4F2 or CYP4F3. PMID 8244977, 9862787.
- H2O + 3(S),10(R)-OH-octadeca-6-trans-4,12-cis-trienoyl-CoA <=> CoA + H+ + 3(S),10(R)-OH-octadeca-6-trans-4,12-cis-trienoate in the cytosol. Palmitoyl Coenzyme A Hydrolase (EC 3.1.2.2), encoded by BAAT or ACOT1 or ACOT6. PMID 11673457.
- 10,11-dihydro-12-epi-LTB4 + ATP + CoA => 10,11-dihydro-LTB4-CoA + AMP + PPi in the mitochondria. Long-Chain-Fatty-Acid- Coenzyme A Ligase (EC 6.2.1.3), encoded by ACSL4 or ACSL3 or ACSL1 or ACSL6 or ACSL5. PMID 9784915.
- ATP + CoA + 10,11-dihydro-12-epi-LTB4 => 10,11-dihydro-LTB4-CoA + AMP + PPi in the endoplasmic reticulum. Long-Chain-Fatty-Acid- Coenzyme A Ligase (EC 6.2.1.3), encoded by ACSL4 or ACSL3 or SLC27A2 or ACSL1 or ACSL6 or ACSL5. PMID 9784915.
- 10,11-dihydro-12-epi-LTB4 + ATP + CoA => 10,11-dihydro-LTB4-CoA + AMP + PPi in the peroxisome. Long-Chain-Fatty-Acid- Coenzyme A Ligase (EC 6.2.1.3), encoded by ACSL4 or ACSL3 or SLC27A2 or ACSL1 or ACSL6 or ACSL5. PMID 9784915.
- NAD+ + 3(S),5(S),12(R)-trihydroxy-eicosa-8-trans-6,14-cis-trienoyl-CoA <=> H+ + NADH + 3-oxo-5(S),12(R)-dihydroxy-eicosa-8-trans-6,14-cis-trienoyl-CoA in the cytosol. 3-Hydroxyacyl Coenzyme A Dehydrogenase (EC 1.1.1.35), encoded by HSD17B10. PMID 11368003, 9862787.
- 3 arachidonate + 5 H+ + 5 O2- => 3 9-peroxy-(5Z,7E,11Z,14Z)-eicosatetraenoate + 4 H2O in the cytosol. MAR03878, no gene assigned. PMID 2123555.
- 3 arachidonate + 5 H+ + 5 O2- => 3 12-peroxy-(5Z,8Z,10E,14Z)-eicosatetraenoate + 4 H2O in the cytosol. MAR03880, no gene assigned. PMID 2123555.
- 4 arachidonate + 5 O2 => 4 8-peroxy-(5Z,9E,11Z,14Z)-eicosatetraenoate + 2 H2O in the cytosol. MAR03882, no gene assigned. PMID 2123555.
- 3 arachidonate + 5 H+ + 5 O2- => 3 11-peroxy-(5Z,8Z,12E,14Z)-eicosatetraenoate + 4 H2O in the cytosol. MAR03884, no gene assigned. PMID 2123555.
- 15(S)-HPETE <=> 15(S)-HEPE + H2O in the cytosol. MAR03898 (EC 3.1.2.2), no gene assigned. PMID 11034610.
- O2 + (18R)-HEPE => H2O + 5,6-epoxy,(18R)-HEPE in the nucleus. Arachidonate 5-Lipoxygenase (EC 1.13.11.34), encoded by ALOX5. PMID 11034610.
- GSH + 9-deoxy-delta12-PGD2 <=> S-(9-deoxy-delta12-PGD2)-glutathione in the mitochondria. Glutathione Transferase (EC 2.5.1.18), encoded by MGST1 or GSTZ1 or GSTK1. PMID 9755286.
- GSH + prostaglandin J2 <=> S-(PGJ2)-glutathione in the mitochondria. Glutathione Transferase (EC 2.5.1.18), encoded by MGST1 or GSTZ1 or GSTK1. PMID 9755286.
- GSH + prostaglandin J2 <=> S-(PGJ2)-glutathione in the endoplasmic reticulum. Glutathione Transferase (EC 2.5.1.18), encoded by MGST1 or MGST2 or MGST3. PMID 9755286.
- 2 H+ + prostaglandin D2 <=> H2O + 9-deoxy-delta12-PGD2 in the endoplasmic reticulum. MAR03962 (EC 1.13.11.34), no gene assigned. PMID 9755286.
- GSH + 9-deoxy-delta12-PGD2 <=> S-(9-deoxy-delta12-PGD2)-glutathione in the endoplasmic reticulum. Glutathione Transferase (EC 2.5.1.18), encoded by MGST1 or MGST2 or MGST3. PMID 9755286.
- GSH + prostaglandin A2 <=> S-(PGA2)-glutathione in the endoplasmic reticulum. Glutathione Transferase (EC 2.5.1.18), encoded by MGST1 or MGST2 or MGST3. PMID 9755286.
- GSH + prostaglandin A1 <=> S-(PGA1)-glutathione in the mitochondria. Glutathione Transferase (EC 2.5.1.18), encoded by MGST1 or GSTZ1 or GSTK1. PMID 9755286.
- GSH + prostaglandin A1 <=> S-(PGA1)-glutathione in the endoplasmic reticulum. Glutathione Transferase (EC 2.5.1.18), encoded by MGST1 or MGST2 or MGST3. PMID 9755286.
- H2O + 18-CoA-18-oxo-dinor-LTB4 <=> CoA + H+ + omega-carboxy-trinor-LTB4 in the cytosol. Palmitoyl Coenzyme A Hydrolase (EC 3.1.2.2), encoded by BAAT or ACOT1 or ACOT6. PMID 11673457.
- NAD+ + 20-CoA-20-oxo-18r-hydroxy-LTB4 <=> H+ + NADH + 18,20-dioxo-20-CoA-LTB4 in the cytosol. 3-Hydroxyacyl Coenzyme A Dehydrogenase (EC 1.1.1.35), encoded by HSD17B10. PMID 12054595.
- prostaglandin H1 <=> prostaglandin E1 in the nucleus. Prostaglandin-E Synthase (EC 5.3.99.3), encoded by PTGES3. PMID 9115911, 9732298.
- H+ + NADPH + 12-oxo-20-carboxy-LTB4 <=> NADP+ + 12-oxo-10,11-dihydro-20-COOH-LTB4 in the mitochondria. Carbonyl Reductase (NADPH) (EC 1.1.1.184), encoded by DHRS4. PMID 8244977, 9862787.
- H+ + NADPH + 12-oxo-20-carboxy-LTB4 <=> NADP+ + 12-oxo-10,11-dihydro-20-COOH-LTB4 in the peroxisome. Carbonyl Reductase (NADPH) (EC 1.1.1.184), encoded by DHRS4. PMID 8244977, 9862787.
- NAD+ + prostaglandin F2alpha <=> H+ + NADH + 15-Keto-Prostaglandin F2A in the cytosol. Formation of 15-Keto-Prostaglandin F2A (EC 1.1.1.141, 1.1.1.196), encoded by HPGD. PMID 21962087.
- H2O + thromboxane A2 <=> thromboxane B2 in the cytosol. Formation of Thromboxane B2, no gene assigned. PMID 21962087.